Clostridium butyricum E4 str. BoNT E BL5262 (cgj-tang/MAMBO_MCMC_run): Alanine and Aspartate Metabolism
Organism: Clostridium butyricum E4 str. BoNT E BL5262
9 reactions and 22 genes.
The model file names no subsystems; reactions are grouped by the subsystem or pathway that their identifiers have in BiGG, VMH, KEGG or MetaCyc, so a group may be only a fragment of its pathway.

1. alanine racemase, EC 5.1.1.1
   L-alanine ⇌ D-alanine  (cytosol)
   Genes: g.2662.peg.440

2. D-alanine--D-alanine ligase (EC 6.3.2.4)
   2 D-alanine + ATP → ADP + D-Alanyl-D-alanine + H+ + phosphate  (cytosol)
   Genes: g.2662.peg.414

3. argininosuccinate synthase, reversible, EC 6.3.4.5
   L-aspartate(1-) + ATP + L-citrulline ⇌ AMP + N(omega)-(L-Arginino)succinate + H+ + Diphosphate  (cytosol)
   Genes: g.2662.peg.3471

4. asparagine synthase (glutamine-hydrolysing), EC 6.3.5.4
   L-aspartate(1-) + ATP + L-glutamine + H2O → AMP + L-asparagine + L-glutamate(1-) + H+ + Diphosphate  (cytosol)
   Genes: g.2662.peg.1193 or g.2662.peg.2027

5. L-Asparagine amidohydrolase Alanine and aspartate metabolism / Cyanoamino acid metabolism / Nitrogen metabolism EC:3.5.1.1 EC:3.5.1.38
   L-asparagine + H2O → L-aspartate(1-) + Ammonium  (cytosol)
   Genes: g.2662.peg.2478 or g.2662.peg.3420

6. asparagine synthetase, EC 6.3.1.1
   L-aspartate(1-) + ATP + Ammonium → AMP + L-asparagine + H+ + Diphosphate  (cytosol)
   Genes: g.2662.peg.2269

7. L-aspartate oxidase, EC 1.4.3.16
   L-aspartate(1-) + H2O + O2 → Hydrogen peroxide + Ammonium + Oxaloacetate  (cytosol)
   Genes: g.2662.peg.516

8. aspartate transaminase, EC 2.6.1.1
   2-Oxoglutarate + L-aspartate(1-) ⇌ L-glutamate(1-) + Oxaloacetate  (cytosol)
   Genes: g.2662.peg.618 or g.2662.peg.9 or g.2662.peg.119 or g.2662.peg.152 or g.2662.peg.1788 or g.2662.peg.1403 or g.2662.peg.2327 or g.2662.peg.2881 or g.2662.peg.3507 or g.2662.peg.4143

9. L-aspartase, EC 4.3.1.1
   L-aspartate(1-) → Fumarate + Ammonium  (cytosol)
   Genes: g.2662.peg.2827 or g.2662.peg.2383 or g.2662.peg.2962